# Microbial metabolism in diverse environments - Bifidobacterium longum NCC2705
KEGG pathway blo01120
Organism: Bifidobacterium longum NCC2705 (Prokaryotes > Bacteria > Actinomycetota > Bifidobacterium)
Derived from the reference map by orthology, which does not show that the pathway is active here.
Class: Pathway map

Pentose phosphate pathway (Pentose phosphate cycle) (module M00004, complete in this genome)
Step 1: beta-D-Glucose 6-phosphate <=> D-Glucono-1,5-lactone 6-phosphate. beta-D-Glucose 6-phosphate + NADP+ <=> D-Glucono-1,5-lactone 6-phosphate + NADPH + H+ (R02736, EC 1.1.1.363, 1.1.1.49). Catalysed by glucose-6-phosphate 1-dehydrogenase: zwf2 (BL0440). Alternatively: beta-D-Glucose 6-phosphate + NAD+ <=> D-Glucono-1,5-lactone 6-phosphate + NADH + H+ (R10907, EC 1.1.1.363). Catalysed by glucose-6-phosphate 1-dehydrogenase: zwf2.
Step 2: D-Glucono-1,5-lactone 6-phosphate <=> 6-Phospho-D-gluconate. D-Glucono-1,5-lactone 6-phosphate + H2O <=> 6-Phospho-D-gluconate (R02035, EC 3.1.1.31). Catalysed by 6-phosphogluconolactonase: BL0443.
Step 3: 6-Phospho-D-gluconate <=> D-Ribulose 5-phosphate. 6-Phospho-D-gluconate + NADP+ <=> D-Ribulose 5-phosphate + CO2 + NADPH + H+ (R01528, EC 1.1.1.44). Catalysed by 6-phosphogluconate dehydrogenase: gnt (BL0444). Alternatively: 6-Phospho-D-gluconate + NAD+ <=> D-Ribulose 5-phosphate + CO2 + NADH + H+ (R10221, EC 1.1.1.343). Catalysed by 6-phosphogluconate dehydrogenase: gnt.
Step 4: D-Ribulose 5-phosphate <=> D-Xylulose 5-phosphate (R01529, EC 5.1.3.1). Catalysed by ribulose-phosphate 3-epimerase: rpe (BL0753).
Step 5: From the product of step 3: D-Ribulose 5-phosphate <=> D-Ribose 5-phosphate. D-Ribose 5-phosphate <=> D-Ribulose 5-phosphate (R01056, EC 5.3.1.6). Catalysed by ribose 5-phosphate isomerase A: BL1623.
Step 6: D-Ribose 5-phosphate + D-Xylulose 5-phosphate <=> Sedoheptulose 7-phosphate + D-Glyceraldehyde 3-phosphate. Sedoheptulose 7-phosphate + D-Glyceraldehyde 3-phosphate <=> D-Ribose 5-phosphate + D-Xylulose 5-phosphate (R01641, EC 2.2.1.1). Catalysed by transketolase: tkt (BL0716).
Step 7: Sedoheptulose 7-phosphate + D-Glyceraldehyde 3-phosphate <=> D-Erythrose 4-phosphate + D-Fructose 6-phosphate (R08575, EC 2.2.1.2). Catalysed by transaldolase: tal (BL0715).
Step 8: D-Erythrose 4-phosphate + D-Xylulose 5-phosphate <=> D-Fructose 6-phosphate + D-Glyceraldehyde 3-phosphate. D-Fructose 6-phosphate + D-Glyceraldehyde 3-phosphate <=> D-Erythrose 4-phosphate + D-Xylulose 5-phosphate (R01067, EC 2.2.1.1). Catalysed by transketolase: tkt.
Step 9: D-Fructose 6-phosphate <=> alpha-D-Glucose 6-phosphate. alpha-D-Glucose 6-phosphate <=> D-Fructose 6-phosphate (R13199, EC 5.3.1.9). Catalysed by glucose-6-phosphate isomerase: gpi (BL0279).
Step 10: alpha-D-Glucose 6-phosphate <=> beta-D-Glucose 6-phosphate (R02739, EC 5.1.3.15, 5.3.1.9). Catalysed by glucose-6-phosphate 1-epimerase: BL0472; glucose-6-phosphate isomerase: gpi.

Phosphate acetyltransferase-acetate kinase pathway, acetyl-CoA => acetate (module M00579, complete in this genome)
Step 1: Acetyl-CoA <=> Acetyl phosphate. Acetyl-CoA + Orthophosphate <=> CoA + Acetyl phosphate (R00230, EC 2.3.1.8). Catalysed by phosphate acetyltransferase: pta (BL0968).
Step 2: Acetyl phosphate <=> Acetate. ATP + Acetate <=> ADP + Acetyl phosphate (R00315, EC 2.7.2.1). Catalysed by acetate kinase: ackA (BL0969).

Reductive pentose phosphate cycle (Calvin cycle) (module M00165, partly present)
Step 1: CO2 + D-Ribulose 1,5-bisphosphate <=> 3-Phospho-D-glycerate. Reaction R00024. No gene is listed for this step.
Step 2: 3-Phospho-D-glycerate <=> 3-Phospho-D-glyceroyl phosphate. ATP + 3-Phospho-D-glycerate <=> ADP + 3-Phospho-D-glyceroyl phosphate (R01512, EC 2.7.2.3). Catalysed by phosphoglycerate kinase: pgk (BL0707).
Step 3: 3-Phospho-D-glyceroyl phosphate <=> D-Glyceraldehyde 3-phosphate. D-Glyceraldehyde 3-phosphate + Orthophosphate + NAD+ <=> 3-Phospho-D-glyceroyl phosphate + NADH + H+ (R01061, EC 1.2.1.12). Catalysed by glyceraldehyde 3-phosphate dehydrogenase (phosphorylating): gap (BL1363).
Step 4: D-Glyceraldehyde 3-phosphate <=> Glycerone phosphate (R01015, EC 5.3.1.1). Catalysed by triosephosphate isomerase (TIM): tpi (BL0708).
Step 5: D-Glyceraldehyde 3-phosphate + Glycerone phosphate <=> D-Fructose 1,6-bisphosphate. D-Fructose 1,6-bisphosphate <=> Glycerone phosphate + D-Glyceraldehyde 3-phosphate (R01068, EC 4.1.2.13). Catalysed by fructose-bisphosphate aldolase, class II: fba (BL0550).
Step 6: D-Fructose 1,6-bisphosphate <=> D-Fructose 6-phosphate. Reaction R00762. No gene is listed for this step.
Step 7: D-Fructose 6-phosphate + D-Glyceraldehyde 3-phosphate <=> D-Erythrose 4-phosphate + D-Xylulose 5-phosphate. Reaction R01067 (tkt), as in step 8 of module M00004.
Step 8: D-Erythrose 4-phosphate + Glycerone phosphate <=> Sedoheptulose 1,7-bisphosphate. Sedoheptulose 1,7-bisphosphate <=> Glycerone phosphate + D-Erythrose 4-phosphate (R01829, EC 4.1.2.13). Catalysed by fructose-bisphosphate aldolase, class II: fba.
Step 9: From the product of step 7: D-Erythrose 4-phosphate + D-Fructose 6-phosphate <=> Sedoheptulose 7-phosphate + D-Glyceraldehyde 3-phosphate. Reaction R08575 (tal), as in step 7 of module M00004.
Step 10: From the product of step 8: Sedoheptulose 1,7-bisphosphate <=> Sedoheptulose 7-phosphate. Reaction R01845. No gene is listed for this step.
Step 11: Sedoheptulose 7-phosphate + D-Glyceraldehyde 3-phosphate <=> D-Ribose 5-phosphate + D-Xylulose 5-phosphate. Reaction R01641 (tkt), as in step 6 of module M00004.
Step 12: D-Ribose 5-phosphate <=> D-Ribulose 5-phosphate. Reaction R01056 (BL1623), as in step 5 of module M00004.
Step 13: From the product of step 11: D-Xylulose 5-phosphate <=> D-Ribulose 5-phosphate. Reaction R01529 (rpe), as in step 4 of module M00004.
Step 14: D-Ribulose 5-phosphate <=> D-Ribulose 1,5-bisphosphate. Reaction R01523. No gene is listed for this step.

Further reactions
- Acetyl-CoA <=> Malonyl-CoA. ATP + Acetyl-CoA + HCO3- <=> ADP + Orthophosphate + Malonyl-CoA (R00742, EC 6.4.1.2). Catalysed by acetyl-CoA/propionyl-CoA/long-chain acyl-CoA carboxylase, biotin carboxylase, biotin carboxyl carrier protein: jadJ (BL1535).
- Propanoyl-CoA <=> (S)-Methylmalonyl-CoA. ATP + Propanoyl-CoA + HCO3- <=> ADP + Orthophosphate + (S)-Methylmalonyl-CoA (R01859, EC 6.4.1.3). Catalysed by propionyl-CoA carboxylase beta subunit: pccB (BL1536); acetyl-CoA/propionyl-CoA/long-chain acyl-CoA carboxylase, biotin carboxylase, biotin carboxyl carrier protein: jadJ.
- Succinate <=> Fumarate. Quinone + Succinate <=> Hydroquinone + Fumarate (R02164, EC 1.3.5.1). Catalysed by succinate dehydrogenase flavoprotein subunit: sdhA (BL0938); succinate dehydrogenase iron-sulfur subunit: BL0939.
- Acetaldehyde <=> Acetyl-CoA. Acetaldehyde + CoA + NAD+ <=> Acetyl-CoA + NADH + H+ (R00228, EC 1.2.1.10). Catalysed by acetaldehyde dehydrogenase / alcohol dehydrogenase: adh2 (BL1575).
- Phosphoenolpyruvate <=> Oxaloacetate. Orthophosphate + Oxaloacetate <=> H2O + Phosphoenolpyruvate + CO2 (R00345, EC 4.1.1.31). Catalysed by phosphoenolpyruvate carboxylase: ppc (BL0604).
- Succinate <=> Succinyl-CoA. ATP + Succinate + CoA <=> ADP + Orthophosphate + Succinyl-CoA (R00405, EC 6.2.1.5). Catalysed by succinyl-CoA synthetase alpha subunit: sucD (BL0733); succinyl-CoA synthetase beta subunit: sucC (BL0732).
- 2-Oxoglutarate <=> Isocitrate. Isocitrate + NADP+ <=> 2-Oxoglutarate + CO2 + NADPH + H+ (R00267, EC 1.1.1.42). Catalysed by isocitrate dehydrogenase: icd1 (BL1499).
- Isocitrate <=> cis-Aconitate. Isocitrate <=> cis-Aconitate + H2O (R01900, EC 4.2.1.3). Catalysed by aconitate hydratase A / 2-methylisocitrate dehydratase: acn (BL1397).
- cis-Aconitate <=> Citrate. Citrate <=> cis-Aconitate + H2O (R01325, EC 4.2.1.3). Catalysed by aconitate hydratase A / 2-methylisocitrate dehydratase: acn.
- Oxaloacetate + Acetyl-CoA <=> Citrate. Citrate + CoA <=> Acetyl-CoA + H2O + Oxaloacetate (R00351, EC 2.3.3.1). Catalysed by citrate synthase: gltA2 (BL1733).
- Isocitrate <=> Oxalosuccinate. Isocitrate + NADP+ <=> Oxalosuccinate + NADPH + H+ (R01899, EC 1.1.1.42). Catalysed by isocitrate dehydrogenase: icd1.
- Oxalosuccinate <=> 2-Oxoglutarate. Oxalosuccinate <=> 2-Oxoglutarate + CO2 (R00268, EC 1.1.1.42). Catalysed by isocitrate dehydrogenase: icd1.
- 2-Oxoglutarate <=> L-Glutamate. L-Glutamate + NADP+ + H2O <=> 2-Oxoglutarate + Ammonia + NADPH + H+ (R00248, EC 1.4.1.13, 1.4.1.4). Catalysed by glutamate dehydrogenase (NADP+): gdhA (BL0630); glutamate synthase (NADPH) large chain: gltB (BL0834); glutamate synthase (NADPH) small chain: gltD (BL0833).
- Glycine <=> L-Serine. 5,10-Methylenetetrahydrofolate + Glycine + H2O <=> Tetrahydrofolate + L-Serine (R00945, EC 2.1.2.1). Catalysed by glycine hydroxymethyltransferase: glyA (BL1035).
- D-Glycerate <=> 2-Phospho-D-glycerate. D-Glycerate + ATP <=> 2-Phospho-D-glycerate + ADP (R08572, EC 2.7.1.165). Catalysed by glycerate 2-kinase: glxK (BL0845).
- 2-Phospho-D-glycerate <=> Phosphoenolpyruvate. 2-Phospho-D-glycerate <=> Phosphoenolpyruvate + H2O (R00658, EC 4.2.1.11). Catalysed by enolase 1/2/3: eno (BL1022).
- Formate + Tetrahydrofolate <=> 10-Formyltetrahydrofolate. Tetrahydrofolate + Formate + ATP <=> ADP + Orthophosphate + 10-Formyltetrahydrofolate (R00943, EC 6.3.4.3). Catalysed by formate--tetrahydrofolate ligase: fhs (BL0478).
- 10-Formyltetrahydrofolate <=> 5,10-Methenyltetrahydrofolate. 5,10-Methenyltetrahydrofolate + H2O <=> 10-Formyltetrahydrofolate + H+ (R01655, EC 3.5.4.9). Catalysed by methylenetetrahydrofolate dehydrogenase (NADP+) / methenyltetrahydrofolate cyclohydrolase: folD (BL0993).
- 5,10-Methenyltetrahydrofolate <=> 5,10-Methylenetetrahydrofolate. 5,10-Methylenetetrahydrofolate + NADP+ <=> 5,10-Methenyltetrahydrofolate + NADPH (R01220, EC 1.5.1.5). Catalysed by methylenetetrahydrofolate dehydrogenase (NADP+) / methenyltetrahydrofolate cyclohydrolase: folD.
- 5,10-Methylenetetrahydrofolate <=> 5-Methyltetrahydrofolate. 5-Methyltetrahydrofolate + NAD+ <=> 5,10-Methylenetetrahydrofolate + NADH + H+ (R07168, EC 1.5.1.54). Catalysed by methylenetetrahydrofolate reductase (NADH): metF (BL0797).
- L-Aspartate <=> 4-Phospho-L-aspartate. ATP + L-Aspartate <=> ADP + 4-Phospho-L-aspartate (R00480, EC 2.7.2.4). Catalysed by aspartate kinase: askA (BL0494).
- 4-Phospho-L-aspartate <=> L-Aspartate 4-semialdehyde. L-Aspartate 4-semialdehyde + Orthophosphate + NADP+ <=> 4-Phospho-L-aspartate + NADPH + H+ (R02291, EC 1.2.1.11). Catalysed by aspartate-semialdehyde dehydrogenase: asd (BL0492).
- L-Ribulose 5-phosphate <=> D-Xylulose 5-phosphate (R05850, EC 5.1.3.4). Catalysed by L-ribulose-5-phosphate 4-epimerase: araD (BL0273).
- (Z)-But-2-ene-1,2,3-tricarboxylate <=> (2S,3R)-3-Hydroxybutane-1,2,3-tricarboxylate. (2S,3R)-3-Hydroxybutane-1,2,3-tricarboxylate <=> (Z)-But-2-ene-1,2,3-tricarboxylate + H2O (R04425, EC 4.2.1.99). Catalysed by aconitate hydratase A / 2-methylisocitrate dehydratase: acn.
- Acetaldehyde <=> Acetate. Acetaldehyde + NAD+ + H2O <=> Acetate + NADH + H+ (R00710, EC 1.2.1.3). Catalysed by aldehyde dehydrogenase (NAD+): aldH (BL1124).
- Ethylene glycol <=> Glycolaldehyde. Ethylene glycol + NAD+ <=> Glycolaldehyde + NADH + H+ (R01781, EC 1.1.1.77). Catalysed by lactaldehyde reductase: fucO (BL1673).
- Pyruvate <=> Phosphoenolpyruvate. ATP + Pyruvate <=> ADP + Phosphoenolpyruvate (R00200, EC 2.7.1.40). Catalysed by pyruvate kinase: pyk (BL0988).
- Pyruvate <=> Acetyl-CoA. Pyruvate + CoA + NAD+ <=> Acetyl-CoA + CO2 + NADH + H+ (R00209, EC 1.2.1.104). Catalysed by dihydrolipoyl dehydrogenase: pdhD (BL1074).
- Pyruvate <=> Acetyl-CoA. Acetyl-CoA + Formate <=> CoA + Pyruvate (R00212, EC 2.3.1.54). Catalysed by formate C-acetyltransferase: pfl (BL0951).
- L-Glutamate <=> L-Glutamine. 2 L-Glutamate + NADP+ <=> L-Glutamine + 2-Oxoglutarate + NADPH + H+ (R00114, EC 1.4.1.13). Catalysed by glutamate synthase (NADPH) large chain: gltB; glutamate synthase (NADPH) small chain: gltD.
- 2-Oxoglutarate <=> Succinyl-CoA. 2-Oxoglutarate + CoA + NAD+ <=> Succinyl-CoA + CO2 + NADH + H+ (R08549, EC 1.2.1.105). Catalysed by dihydrolipoyl dehydrogenase: pdhD.
- L-Glutamate <=> L-Glutamyl-tRNA(Glu). tRNA(Glu) + L-Glutamate + ATP <=> L-Glutamyl-tRNA(Glu) + Diphosphate + AMP (R05578, EC 6.1.1.17). Catalysed by glutamyl-tRNA synthetase: gltX (BL0469).
- 3-Phospho-D-glycerate <=> 3-Phosphonooxypyruvate. 3-Phospho-D-glycerate + NAD+ <=> 3-Phosphonooxypyruvate + NADH + H+ (R01513, EC 1.1.1.95). Catalysed by D-3-phosphoglycerate dehydrogenase / 2-oxoglutarate reductase: serA (BL1313).
- D-Fructose 6-phosphate <=> D-Erythrose 4-phosphate. D-Fructose 6-phosphate + Orthophosphate <=> Acetyl phosphate + D-Erythrose 4-phosphate + H2O (R00761, EC 4.1.2.22). Catalysed by xylulose-5-phosphate/fructose-6-phosphate phosphoketolase: BL0959.
- D-Ribose 5-phosphate <=> 5-Phospho-alpha-D-ribose 1-diphosphate. ATP + D-Ribose 5-phosphate <=> AMP + 5-Phospho-alpha-D-ribose 1-diphosphate (R01049, EC 2.7.6.1). Catalysed by ribose-phosphate pyrophosphokinase: prsA1 (BL0418), prsA2 (BL0963).
- L-Serine <=> 5,10-Methylenetetrahydromethanopterin. L-Serine + 5,6,7,8-Tetrahydromethanopterin <=> 5,10-Methylenetetrahydromethanopterin + Glycine + H2O (R09099, EC 2.1.2.1). Catalysed by glycine hydroxymethyltransferase: glyA.
- 2-Phospho-D-glycerate <=> 3-Phospho-D-glycerate (R01518, EC 5.4.2.11). Catalysed by 2,3-bisphosphoglycerate-dependent phosphoglycerate mutase: BL1447, gpm (BL1656).
- alpha-D-Glucose 6-phosphate <=> beta-D-Fructose 6-phosphate (R02740, EC 5.3.1.9). Catalysed by glucose-6-phosphate isomerase: gpi.
- D-Gluconic acid <=> 6-Phospho-D-gluconate. ATP + D-Gluconic acid <=> ADP + 6-Phospho-D-gluconate (R01737, EC 2.7.1.12). Catalysed by gluconokinase: gntK (BL0620).
- L-Aspartate 4-semialdehyde <=> (2S,4S)-4-Hydroxy-2,3,4,5-tetrahydrodipicolinate. L-Aspartate 4-semialdehyde + Pyruvate <=> (2S,4S)-4-Hydroxy-2,3,4,5-tetrahydrodipicolinate + H2O (R10147, EC 4.3.3.7). Catalysed by 4-hydroxy-tetrahydrodipicolinate synthase: dapA (BL1193).
- Ammonia <=> L-Glutamine. ATP + L-Glutamate + Ammonia <=> ADP + Orthophosphate + L-Glutamine (R00253, EC 6.3.1.2). Catalysed by glutamine synthetase: glnA1 (BL1076), glnA2 (BL1302).
- O-Succinyl-L-homoserine + Hydrogen sulfide <=> L-Homocysteine + Succinate (R01288, EC 2.5.1.48). Catalysed by cystathionine gamma-synthase: metB (BL1155).
- D-Glucose 1-phosphate <=> UDP-glucose. UTP + D-Glucose 1-phosphate <=> Diphosphate + UDP-glucose (R00289, EC 2.7.7.9). Catalysed by UTP--glucose-1-phosphate uridylyltransferase: ugpA (BL0739).
- O-Phospho-L-serine <=> L-Serine. O-Phospho-L-serine + H2O <=> L-Serine + Orthophosphate (R00582, EC 3.1.3.3). Catalysed by phosphoserine phosphatase: serB (BL1792).
- Ethanol <=> Acetaldehyde. Ethanol + NAD+ <=> Acetaldehyde + NADH + H+ (R00754, EC 1.1.1.1). Catalysed by acetaldehyde dehydrogenase / alcohol dehydrogenase: adh2.
- D-Fructose 1-phosphate <=> Glycerone phosphate. D-Fructose 1-phosphate <=> Glycerone phosphate + D-Glyceraldehyde (R02568, EC 4.1.2.13). Catalysed by fructose-bisphosphate aldolase, class II: fba.
- alpha-D-Glucose <=> beta-D-Glucose (R01602, EC 5.1.3.3). Catalysed by aldose 1-epimerase: BL1359, BL1360.
- beta-D-Glucose <=> beta-D-Glucose 6-phosphate. ATP + beta-D-Glucose <=> ADP + beta-D-Glucose 6-phosphate (R01600, EC 2.7.1.2). Catalysed by glucokinase: BL1341, glkA (BL1691).
- beta-D-Glucose <=> beta-D-Glucose 6-phosphate. Polyphosphate + beta-D-Glucose <=> Polyphosphate + beta-D-Glucose 6-phosphate (R02187, EC 2.7.1.63). Catalysed by polyphosphate glucokinase: ppgK (BL0047).
- alpha-D-Glucose <=> alpha-D-Glucose 6-phosphate. ATP + alpha-D-Glucose <=> ADP + alpha-D-Glucose 6-phosphate (R01786, EC 2.7.1.2). Catalysed by glucokinase: BL1341, glkA.
- alpha-D-Glucose <=> alpha-D-Glucose 6-phosphate. Polyphosphate + alpha-D-Glucose <=> Polyphosphate + alpha-D-Glucose 6-phosphate (R02189, EC 2.7.1.63). Catalysed by polyphosphate glucokinase: ppgK.
- D-Glucose 1-phosphate <=> alpha-D-Glucose 6-phosphate (R00959, EC 5.4.2.2). Catalysed by phosphoglucomutase: pgm (BL1630).
- Butanal <=> Butanoyl-CoA. Butanal + CoA + NAD+ <=> Butanoyl-CoA + NADH + H+ (R01172, EC 1.2.1.10). Catalysed by acetaldehyde dehydrogenase / alcohol dehydrogenase: adh2.
- Benzoyl phosphate <=> Benzoate. Benzoyl phosphate + H2O <=> Benzoate + Orthophosphate (R01421, EC 3.6.1.7). Catalysed by acylphosphatase: acyP (BL1294).
- L-Homoserine <=> O-Phospho-L-homoserine. ATP + L-Homoserine <=> ADP + O-Phospho-L-homoserine (R01771, EC 2.7.1.39). Catalysed by homoserine kinase: thrB (BL1275).
- O-Phospho-L-homoserine <=> L-Threonine. O-Phospho-L-homoserine + H2O <=> L-Threonine + Orthophosphate (R01466, EC 4.2.3.1). Catalysed by threonine synthase: thrC (BL1036).
- L-Threonine <=> Glycine. L-Threonine <=> Glycine + Acetaldehyde (R00751, EC 4.1.2.48). Catalysed by threonine aldolase: BL1103.
- L-Homoserine <=> L-Aspartate 4-semialdehyde. L-Homoserine + NAD+ <=> L-Aspartate 4-semialdehyde + NADH + H+ (R01773, EC 1.1.1.3). Catalysed by homoserine dehydrogenase: thrA (BL1274).
- L-Homoserine <=> L-Aspartate 4-semialdehyde. L-Homoserine + NADP+ <=> L-Aspartate 4-semialdehyde + NADPH + H+ (R01775, EC 1.1.1.3). Catalysed by homoserine dehydrogenase: thrA.
- L-Homoserine <=> O-Succinyl-L-homoserine. Succinyl-CoA + L-Homoserine <=> CoA + O-Succinyl-L-homoserine (R01777, EC 2.3.1.46). Catalysed by homoserine O-succinyltransferase/O-acetyltransferase: metA (BL0365).
- (S)-Lactate <=> Pyruvate. (S)-Lactate + NAD+ <=> Pyruvate + NADH + H+ (R00703, EC 1.1.1.27). Catalysed by L-lactate dehydrogenase: ldh1 (BL0710), ldh2 (BL1308).
- N-Succinyl-LL-2,6-diaminoheptanedioate <=> LL-2,6-Diaminoheptanedioate. N-Succinyl-LL-2,6-diaminoheptanedioate + H2O <=> Succinate + LL-2,6-Diaminoheptanedioate (R02734, EC 3.5.1.18). Catalysed by succinyl-diaminopimelate desuccinylase: BL0875, dapE (BL1280).
- LL-2,6-Diaminoheptanedioate <=> meso-2,6-Diaminoheptanedioate (R02735, EC 5.1.1.7). Catalysed by diaminopimelate epimerase: dapF (BL0087).
- meso-2,6-Diaminoheptanedioate <=> L-Lysine. meso-2,6-Diaminoheptanedioate <=> L-Lysine + CO2 (R00451, EC 4.1.1.20). Catalysed by diaminopimelate decarboxylase: lysA (BL1273).
- O-Phospho-L-serine <=> 3-Phosphonooxypyruvate. O-Phospho-L-serine + 2-Oxoglutarate <=> 3-Phosphonooxypyruvate + L-Glutamate (R04173, EC 2.6.1.52). Catalysed by phosphoserine aminotransferase: serC (BL1660).
- 2,3,4,5-Tetrahydrodipicolinate <=> (2S,4S)-4-Hydroxy-2,3,4,5-tetrahydrodipicolinate. 2,3,4,5-Tetrahydrodipicolinate + NAD+ + H2O <=> (2S,4S)-4-Hydroxy-2,3,4,5-tetrahydrodipicolinate + NADH + H+ (R04198, EC 1.17.1.8). Catalysed by 4-hydroxy-tetrahydrodipicolinate reductase: dapB (BL1194).
- 2,3,4,5-Tetrahydrodipicolinate <=> (2S,4S)-4-Hydroxy-2,3,4,5-tetrahydrodipicolinate. 2,3,4,5-Tetrahydrodipicolinate + NADP+ + H2O <=> (2S,4S)-4-Hydroxy-2,3,4,5-tetrahydrodipicolinate + NADPH + H+ (R04199, EC 1.17.1.8). Catalysed by 4-hydroxy-tetrahydrodipicolinate reductase: dapB.
- 2,3,4,5-Tetrahydrodipicolinate <=> N-Succinyl-2-L-amino-6-oxoheptanedioate. Succinyl-CoA + 2,3,4,5-Tetrahydrodipicolinate + H2O <=> CoA + N-Succinyl-2-L-amino-6-oxoheptanedioate (R04365, EC 2.3.1.117). Catalysed by 2,3,4,5-tetrahydropyridine-2,6-dicarboxylate N-succinyltransferase: BL1734.
- N-Succinyl-LL-2,6-diaminoheptanedioate <=> N-Succinyl-2-L-amino-6-oxoheptanedioate. N-Succinyl-LL-2,6-diaminoheptanedioate + 2-Oxoglutarate <=> N-Succinyl-2-L-amino-6-oxoheptanedioate + L-Glutamate (R04475, EC 2.6.1.17). Catalysed by acetylornithine/N-succinyldiaminopimelate aminotransferase: argD (BL1061).
- Chloroacetaldehyde <=> Chloroacetic acid. Chloroacetaldehyde + NAD+ + H2O <=> Chloroacetic acid + NADH + H+ (R05286, EC 1.2.1.3). Catalysed by aldehyde dehydrogenase (NAD+): aldH.
- trans-3-Chloro-2-propene-1-ol <=> trans-3-Chloroallyl aldehyde. trans-3-Chloro-2-propene-1-ol + NAD+ <=> trans-3-Chloroallyl aldehyde + NADH + H+ (R05233, EC 1.1.1.1). Catalysed by acetaldehyde dehydrogenase / alcohol dehydrogenase: adh2.
- trans-3-Chloroallyl aldehyde <=> trans-3-Chloroacrylic acid. trans-3-Chloroallyl aldehyde + H2O <=> trans-3-Chloroacrylic acid + 2 H+ (R05237, EC 1.2.1.3). Catalysed by aldehyde dehydrogenase (NAD+): aldH.
- cis-3-Chloro-2-propene-1-ol <=> cis-3-Chloroallyl aldehyde. cis-3-Chloro-2-propene-1-ol + NAD+ <=> cis-3-Chloroallyl aldehyde + NADH + H+ (R05234, EC 1.1.1.1). Catalysed by acetaldehyde dehydrogenase / alcohol dehydrogenase: adh2.
- cis-3-Chloroallyl aldehyde <=> cis-3-Chloroacrylic acid. cis-3-Chloroallyl aldehyde + H2O <=> cis-3-Chloroacrylic acid + 2 H+ (R05238, EC 1.2.1.3). Catalysed by aldehyde dehydrogenase (NAD+): aldH.
- 1-Hydroxymethylnaphthalene <=> 1-Naphthaldehyde. 1-Hydroxymethylnaphthalene + NAD+ <=> 1-Naphthaldehyde + NADH + H+ (R06917, EC 1.1.1.1). Catalysed by acetaldehyde dehydrogenase / alcohol dehydrogenase: adh2.
- (2-Naphthyl)methanol <=> 2-Naphthaldehyde. (2-Naphthyl)methanol + NAD+ <=> 2-Naphthaldehyde + NADH + H+ (R06927, EC 1.1.1.1). Catalysed by acetaldehyde dehydrogenase / alcohol dehydrogenase: adh2.

Modules complete in this genome
- Pentose phosphate pathway (Pentose phosphate cycle) (M00004)
- Pentose phosphate pathway, oxidative phase, glucose-6P => ribulose-5P (M00006)
- Pentose phosphate pathway, non-oxidative phase, fructose-6P => ribose-5P (M00007)
- Phosphate acetyltransferase-acetate kinase pathway, acetyl-CoA => acetate (M00579)
